Cofactor and Prosthetic Group Metabolism in Escherichia coli (genome 562.50214)
Subsystem of BiGGr 562_50214, a genome-scale metabolic model of Escherichia coli (genome 562.50214). It holds 5 reactions and 7 genes.
The model file names no subsystems; reactions are grouped by the subsystem or pathway that their identifiers have in BiGG, VMH, KEGG or MetaCyc, so a group may be only a fragment of its pathway.

reaction | equation | compartment | EC | gene rule | PMID
RBFSa_1: riboflavin synthase | 5-amino-6-(D-ribitylamino)uracil + (2S)-2-hydroxy-3-oxobutyl phosphate(2-) => 6,7-dimethyl-8-(1-D-ribityl)lumazine + 2 H2O + phosphate | cytosol | - | JFBCMFDJ_04309 | -
PYDXK_1: pyridoxal kinase | ATP(4-) + pyridoxal => ADP(3-) + hydron + pyridoxal 5'-phosphate(2-) | cytosol | - | JFBCMFDJ_02110 or JFBCMFDJ_02977 | -
SPODM_1: superoxide dismutase | 2 hydron + 2 superoxide => hydrogen peroxide + dioxygen | cytosol | - | JFBCMFDJ_00528 or JFBCMFDJ_02957 | -
HETZK_1: hydroxyethylthiazole kinase | 5-(2-hydroxyethyl)-4-methylthiazole + ATP(4-) => 4-methyl-5-(2-phosphonatooxyethyl)thiazole(2-) + ADP(3-) + hydron | cytosol | - | JFBCMFDJ_02452 | -
PPNCL2_1: phosphopantothenate-cysteine ligase | (R)-4'-phosphonatopantothenate(3-) + CTP(4-) + L-cysteine zwitterion => N-[(R)-4-phosphonatopantothenoyl]-L-cysteinate(3-) + cytidine 5'-monophosphate(2-) + hydron + diphosphate(3-) | cytosol | - | JFBCMFDJ_00816 | -

Genes: JFBCMFDJ_04309, JFBCMFDJ_02110, JFBCMFDJ_02977, JFBCMFDJ_02452, JFBCMFDJ_00816, JFBCMFDJ_00528, JFBCMFDJ_02957